One subsystem of GCA_900475675.1 (dienerlab/2026_strain_course), a genome-scale metabolic model of an organism or community that the file does not name: 6 reactions and 5 genes.

reaction | equation | compartment | EC | gene rule | PMID
Dodecanoyl-[acyl-carrier-protein] hydrolase | H2O + Dodecanoyl-ACP => H+ + ACP + ddca | cytosol | 3.1.2.21 | LS483403_1_1110 or LS483403_1_1127 or LS483403_1_1624 or LS483403_1_324 or LS483403_1_487 | -
fatty-acyl-ACP hydrolase | H2O + Decanoyl-ACP => H+ + ACP + Decanoate | cytosol | 3.1.2.14 | - | -
fatty-acyl-ACP hydrolase | H2O + Myristoyl-ACP => H+ + ACP + Myristic acid | cytosol | 3.1.2.14 | - | -
fatty-acyl-ACP hydrolase | H2O + Octanoyl-ACP => H+ + ACP + octanoate | cytosol | 3.1.2.14 | - | -
fatty-acyl-ACP hydrolase | H2O + Octadecanoyl-ACP => H+ + ACP + ocdca | cytosol | 3.1.2.14 | - | -
RXN-9548 | H2O + Stearoyl-[acyl-carrier protein] => H+ + ACP + ocdca | cytosol | 3.1.2.14 | - | -

Subsystem: bacterial bioluminescence